One subsystem of Path2Models BMID000000142651, a genome-scale metabolic model of Morganella morganii subsp. morganii KT: 1 reaction and 4 genes.
The model assigns no subsystems; reactions are grouped by the KEGG pathway of their KEGG reaction, so a group may be only a fragment of its pathway. Arrows are two-way because the pipeline did not curate directions.

1. Acetyl-CoA:carbon-dioxide ligase (ADP-forming), EC 6.4.1.2
   H(+) + malonyl-CoA(5-) + ADP + phosphate <=> acetyl-CoA(4-) + ATP + bicarbonate  (intracellular)
   Genes: MU9_2576 or MU9_3379 or MU9_3380 or MU9_950

Subsystem: Aflatoxin biosynthesis